Nitrotoluene degradation in Prevotella sp. P4-51 & PA-67 & P5-64 & P5-108 & CAG:474 (metagenomic species pangenome msp_0136)
Subsystem of Gut microbiome atlas model msp_0136, a genome-scale metabolic model of Prevotella sp. P4-51 & PA-67 & P5-64 & P5-108 & CAG:474 (metagenomic species pangenome msp_0136). It holds 3 reactions.
The model file names no subsystems; reactions are grouped by the subsystem or pathway that their identifiers have in BiGG, VMH, KEGG or MetaCyc, so a group may be only a fragment of its pathway.

reaction | equation | compartment | EC | gene rule | PMID
rxn07804 | 2 NADPH + 2 H+ + Trinitrotoluene => H2O + 2 NADP + 4-Hydroxylamino-2,6-dinitrotoluene | cytosol | 1.-.-.- | - | -
rxn07807 | 2 NADH + 2 H+ + Trinitrotoluene => H2O + 2 NAD + 4-Hydroxylamino-2,6-dinitrotoluene | cytosol | 1.-.-.- | - | -
rxn07832 | 2 NADH + 2 H+ + Trinitrotoluene <=> H2O + 2 NAD + 2-Hydroxylamino-4,6-dinitrotoluene | cytosol | 1.-.-.- | - | -